Pathway: Biosynthesis of secondary metabolites - Natronocytophaga cellulosiphila ABcell3
KEGG pathway ncel01110
Organism: Natronocytophaga cellulosiphila ABcell3
Projected from a reference pathway through KEGG orthologs, so not all of it need apply to this organism.
Only part of this genome's gene assignments is listed here.
Class: Pathway map

## Reactions
D-erythro-1-(Imidazol-4-yl)glycerol 3-phosphate <=> 3-(Imidazol-4-yl)-2-oxopropyl phosphate. D-erythro-1-(Imidazol-4-yl)glycerol 3-phosphate <=> 3-(Imidazol-4-yl)-2-oxopropyl phosphate + H2O (R03457, EC 4.2.1.19). Catalysed by imidazoleglycerol-phosphate dehydratase / histidinol-phosphatase: hisB (RCC89_17555).
L-Histidinol phosphate <=> L-Histidinol. L-Histidinol phosphate + H2O <=> L-Histidinol + Orthophosphate (R03013, EC 3.1.3.15). Catalysed by imidazoleglycerol-phosphate dehydratase / histidinol-phosphatase: hisB.
L-Glutamyl-tRNA(Glu) <=> (S)-4-Amino-5-oxopentanoate. L-Glutamyl-tRNA(Glu) + NADPH + H+ <=> (S)-4-Amino-5-oxopentanoate + tRNA(Glu) + NADP+ (R04109, EC 1.2.1.70). Catalysed by glutamyl-tRNA reductase: hemA (RCC89_00525).
Glycine <=> Ammonia. Glycine + Tetrahydrofolate + NAD+ <=> 5,10-Methylenetetrahydrofolate + Ammonia + CO2 + NADH + H+ (R01221, EC 1.4.1.27). Catalysed by dihydrolipoyl dehydrogenase: lpdA (RCC89_09595), lpdA (RCC89_20290); glycine cleavage system T protein (aminomethyltransferase): gcvT (RCC89_20890).
3,4-Dihydroxy-L-phenylalanine <=> 4,5-seco-Dopa. 3,4-Dihydroxy-L-phenylalanine + Oxygen <=> 4,5-seco-Dopa (R08836, EC 1.13.11.-). Catalysed by 4,5-DOPA dioxygenase extradiol: ygiD (RCC89_14120).
L-Aspartate <=> 4-Phospho-L-aspartate. ATP + L-Aspartate <=> ADP + 4-Phospho-L-aspartate (R00480, EC 2.7.2.4). Catalysed by bifunctional aspartokinase / homoserine dehydrogenase 1: thrA (RCC89_00245).
(2S,4S)-4-Hydroxy-2,3,4,5-tetrahydrodipicolinate <=> 2,3,4,5-Tetrahydrodipicolinate. 2,3,4,5-Tetrahydrodipicolinate + NAD+ + H2O <=> (2S,4S)-4-Hydroxy-2,3,4,5-tetrahydrodipicolinate + NADH + H+ (R04198, EC 1.17.1.8). Catalysed by 4-hydroxy-tetrahydrodipicolinate reductase: dapB (RCC89_16535).
(2S,4S)-4-Hydroxy-2,3,4,5-tetrahydrodipicolinate <=> 2,3,4,5-Tetrahydrodipicolinate. 2,3,4,5-Tetrahydrodipicolinate + NADP+ + H2O <=> (2S,4S)-4-Hydroxy-2,3,4,5-tetrahydrodipicolinate + NADPH + H+ (R04199, EC 1.17.1.8). Catalysed by 4-hydroxy-tetrahydrodipicolinate reductase: dapB.
2-Dehydro-3-deoxy-D-arabino-heptonate 7-phosphate <=> 3-Dehydroquinate. 2-Dehydro-3-deoxy-D-arabino-heptonate 7-phosphate <=> 3-Dehydroquinate + Orthophosphate (R03083, EC 4.2.3.4). Catalysed by 3-dehydroquinate synthase: aroB (RCC89_18775).
L-Citrulline <=> N-(L-Arginino)succinate. ATP + L-Citrulline + L-Aspartate <=> AMP + Diphosphate + N-(L-Arginino)succinate (R01954, EC 6.3.4.5). Catalysed by argininosuccinate synthase: argG (RCC89_06600).
L-Aspartate 4-semialdehyde <=> L-Homoserine. L-Homoserine + NAD+ <=> L-Aspartate 4-semialdehyde + NADH + H+ (R01773, EC 1.1.1.3). Catalysed by bifunctional aspartokinase / homoserine dehydrogenase 1: thrA.
L-Aspartate 4-semialdehyde <=> L-Homoserine. L-Homoserine + NADP+ <=> L-Aspartate 4-semialdehyde + NADPH + H+ (R01775, EC 1.1.1.3). Catalysed by bifunctional aspartokinase / homoserine dehydrogenase 1: thrA.
Acetate <=> Acetyl-CoA. ATP + Acetate + CoA <=> AMP + Diphosphate + Acetyl-CoA (R00235, EC 6.2.1.1). Catalysed by acetyl-CoA synthetase: acs (RCC89_07975).
Pyruvate <=> Phosphoenolpyruvate. ATP + Pyruvate <=> ADP + Phosphoenolpyruvate (R00200, EC 2.7.1.40). Catalysed by pyruvate kinase: pyk (RCC89_18110).
Pyruvate <=> Acetyl-CoA. Pyruvate + CoA + NAD+ <=> Acetyl-CoA + CO2 + NADH + H+ (R00209, EC 1.2.1.104). Catalysed by dihydrolipoyl dehydrogenase: lpdA.
2-Oxoglutarate <=> Succinyl-CoA. 2-Oxoglutarate + CoA + NAD+ <=> Succinyl-CoA + CO2 + NADH + H+ (R08549, EC 1.2.1.105). Catalysed by dihydrolipoyl dehydrogenase: lpdA.
2-Oxoadipate <=> Glutaryl-CoA. 2-Oxoadipate + CoA + NAD+ <=> Glutaryl-CoA + CO2 + NADH + H+ (R01933, EC 1.2.1.-). Catalysed by dihydrolipoyl dehydrogenase: lpdA.
(S)-Malate <=> Fumarate. (S)-Malate <=> Fumarate + H2O (R01082, EC 4.2.1.2). Catalysed by fumarate hydratase, class II: fumC (RCC89_04620).
Succinate <=> Succinyl-CoA. ATP + Succinate + CoA <=> ADP + Orthophosphate + Succinyl-CoA (R00405, EC 6.2.1.5). Catalysed by succinyl-CoA synthetase alpha subunit: sucD (RCC89_17915).
Xanthosine 5'-phosphate <=> Xanthine. Xanthosine 5'-phosphate + Diphosphate <=> Xanthine + 5-Phospho-alpha-D-ribose 1-diphosphate (R02142, EC 2.4.2.8). Catalysed by hypoxanthine phosphoribosyltransferase: hpt (RCC89_07000).
Sulfate <=> Adenylyl sulfate. ATP + Sulfate <=> Diphosphate + Adenylyl sulfate (R00529, EC 2.7.7.4). Catalysed by sulfate adenylyltransferase subunit 2: cysD (RCC89_05735).
5'-Phosphoribosyl-N-formylglycinamide <=> 2-(Formamido)-N1-(5'-phosphoribosyl)acetamidine. ATP + 5'-Phosphoribosyl-N-formylglycinamide + L-Glutamine + H2O <=> ADP + Orthophosphate + 2-(Formamido)-N1-(5'-phosphoribosyl)acetamidine + L-Glutamate (R04463, EC 6.3.5.3). Catalysed by phosphoribosylformylglycinamidine synthase: purL (RCC89_13125).
Enzyme N6-(dihydrolipoyl)lysine + NAD+ <=> Enzyme N6-(lipoyl)lysine + NADH + H+ (R07618, EC 1.8.1.4). Catalysed by dihydrolipoyl dehydrogenase: lpdA.
